Fatty acid biosynthesis in Streptococcus sp. A12
Subsystem of 1759399.3 (emmamglass/PATHGENN), a genome-scale metabolic model of Streptococcus sp. A12. It holds 35 reactions and 12 genes.
The model file names no subsystems; reactions are grouped by the subsystem or pathway that their identifiers have in BiGG, VMH, KEGG or MetaCyc, so a group may be only a fragment of its pathway.
The model names genes by KEGG entries, such as stra:ATM98_08800. These are probably homologs, not this organism's own genes.

reaction | equation | compartment | EC | gene rule | PMID
2enoyl-acp reductase (c4:0) | Butyryl-ACP + NAD ⇌ But-2-enoyl-[acyl-carrier protein] + NADH + 2 H+ | cytosol | 1.3.1.9, 2.3.1.86 | stra:ATM98_08800 | -
Crotonoyl-[Acyl-Carrier-Protein] Hydratase | (R)-3-Hydroxybutanoyl-[acyl-carrier protein] ⇌ H2O + But-2-enoyl-[acyl-carrier protein] | cytosol | 4.2.1.58 | sig:N596_09355 | -
C-acyltransferase(decarboxylating, oxoacyl- and enoyl-reducing) | Myristoyl-ACP + NAD ⇌ (2E)-Tetradecenoyl-[acp] + NADH + 2 H+ | cytosol | 1.3.1.9, 2.3.1.86 | stra:ATM98_08800 | -
Fatty-Acid Synthase | HMA ⇌ H2O + (2E)-Tetradecenoyl-[acp] | cytosol | 2.3.1.85, 2.3.1.86, 4.2.1.59 | sig:N596_09355 | -
Trans Dodec-2-Enoyl-[Acp] Reductase | Dodecanoyl-ACP + NAD ⇌ (2E)-Dodecenoyl-[acp] + NADH + 2 H+ | cytosol | 1.3.1.9, 2.3.1.86 | stra:ATM98_08800 | -
Fatty-Acid Synthase | D-3-Hydroxydodecanoyl-[acp] ⇌ H2O + (2E)-Dodecenoyl-[acp] | cytosol | 2.3.1.85, 2.3.1.86, 4.2.1.58 | sig:N596_09355 | -
2enoyl-acp reductase (c16:0) | hexadecanoyl-acp + NAD ⇌ (2E)-Hexadecenoyl-[acp] + NADH + H+ | cytosol | 1.3.1.9, 2.3.1.86 | stra:ATM98_08800 | -
Fatty-Acid Synthase | R-3-hydroxypalmitoyl-acyl-carrierprotein- + 2 H+ ⇌ H2O + (2E)-Hexadecenoyl-[acp] | cytosol | 2.3.1.85, 2.3.1.86, 4.2.1.61 | sig:N596_09355 | -
Trans Oct-2-Enoyl-[Acp] Reductase | Octanoyl-ACP + NAD ⇌ (2E)-Octenoyl-[acp] + NADH + H+ | cytosol | 1.3.1.9, 2.3.1.86 | stra:ATM98_08800 | -
Fatty-Acid Synthase | (R)-3-Hydroxyoctanoyl-[acyl-carrier protein] ⇌ H2O + (2E)-Octenoyl-[acp] | cytosol | 2.3.1.85, 2.3.1.86, 4.2.1.58 | sig:N596_09355 | -
2enoyl-acp reductase (c10:0) | Decanoyl-ACP + NAD ⇌ (2E)-Decenoyl-[acp] + NADH + 2 H+ | cytosol | 1.3.1.9, 2.3.1.86 | stra:ATM98_08800 | -
Fatty-Acid Synthase | (R)-3-Hydroxydecanoyl-[acyl-carrier protein] ⇌ H2O + H+ + (2E)-Decenoyl-[acp] | cytosol | 2.3.1.85, 2.3.1.86, 4.2.1.58 | sig:N596_09355 | -
decenoyl-[acyl-carrier-protein] delta2-trans-delta3-cis-isomerase | (2E)-Decenoyl-[acp] ⇌ cis-3-Decenoyl-[acyl-carrier protein] | cytosol | 5.3.3.14 | stra:ATM98_08780 | -
Trans Hex-2-Enoyl-[Acp]-Reductase | Hexanoyl-ACP + NAD ⇌ (2E)-Hexenoyl-[acp] + NADH + H+ | cytosol | 1.3.1.9, 2.3.1.86 | stra:ATM98_08800 | -
Fatty-Acid Synthase | D-3-Hydroxyhexanoyl-[acp] ⇌ H2O + (2E)-Hexenoyl-[acp] | cytosol | 2.3.1.85, 2.3.1.86, 4.2.1.58 | sig:N596_09355 | -
Fatty-Acyl-Acp Hydrolase (N-C8:0) | H2O + Octanoyl-ACP ⇌ octanoate + H+ + ACP | cytosol | 3.1.2.-, 3.1.2.14 | stra:ATM98_01870 | -
3-oxo-hexanoyl-[acyl-carrier protein] synthase | Malonyl-acyl-carrierprotein- + Butyryl-ACP ⇌ 3-Oxohexanoyl-[acp] + CO2 + ACP | cytosol | 2.3.1.179, 2.3.1.180, 2.3.1.41 | stra:ATM98_08815 | -
3-Hydroxyhexanoyl-[Acyl-Carrier Protein] Reductase | NADP + D-3-Hydroxyhexanoyl-[acp] ⇌ NADPH + 3-Oxohexanoyl-[acp] | cytosol | 1.1.1.100, 2.3.1.85, 2.3.1.86 | stra:ATM98_00630 or stra:ATM98_08810 | -
3-oxoacyl-[acyl-carrier-protein] synthase | Myristoyl-ACP + Malonyl-acyl-carrierprotein- ⇌ 3-oxohexadecanoyl-acp + CO2 + ACP | cytosol | 2.3.1.179, 2.3.1.180, 2.3.1.41 | stra:ATM98_08815 | -
(3R)-3-Hydroxypalmitoyl-[acyl-carrier-protein]:NADP+ oxidoreductase | NADP + 2 H+ + R-3-hydroxypalmitoyl-acyl-carrierprotein- ⇌ NADPH + 3-oxohexadecanoyl-acp | cytosol | 1.1.1.100, 2.3.1.85, 2.3.1.86 | stra:ATM98_00630 or stra:ATM98_08810 | -
3-oxo-decanoyl-[acyl-carrier protein] synthase | Octanoyl-ACP + Malonyl-acyl-carrierprotein- ⇌ 3-oxodecanoyl-acp + CO2 + ACP | cytosol | 2.3.1.179, 2.3.1.180, 2.3.1.41 | stra:ATM98_08815 | -
(3R)-3-Hydroxydecanoyl-[acyl-carrier-protein]:NADP+ oxidoreductase | NADP + (R)-3-Hydroxydecanoyl-[acyl-carrier protein] ⇌ NADPH + H+ + 3-oxodecanoyl-acp | cytosol | 1.1.1.100, 2.3.1.85, 2.3.1.86 | stra:ATM98_00630 or stra:ATM98_08810 | -
Beta-Ketoacyl-Acp Synthetase | Dodecanoyl-ACP + Malonyl-acyl-carrierprotein- ⇌ 3-oxotetradecanoyl-acp + CO2 + ACP | cytosol | 2.3.1.179, 2.3.1.180, 2.3.1.41 | stra:ATM98_08815 | -
3-Oxo-Meristoyl-[Acyl-Carrier Protein] Reductase | NADP + HMA ⇌ NADPH + 3-oxotetradecanoyl-acp | cytosol | 1.1.1.100, 2.3.1.85, 2.3.1.86 | stra:ATM98_00630 or stra:ATM98_08810 | -
3-oxo-octanoyl-[acyl-carrier protein] synthase | H+ + Hexanoyl-ACP + Malonyl-acyl-carrierprotein- ⇌ 3-oxooctanoyl-acp + CO2 + ACP | cytosol | 2.3.1.179, 2.3.1.180, 2.3.1.41 | stra:ATM98_08815 | -
(3R)-3-Hydroxyoctanoyl-[acyl-carrier-protein]:NADP+ oxidoreductase | NADP + (R)-3-Hydroxyoctanoyl-[acyl-carrier protein] ⇌ NADPH + H+ + 3-oxooctanoyl-acp | cytosol | 1.1.1.100, 2.3.1.85, 2.3.1.86 | stra:ATM98_00630 or stra:ATM98_08810 | -
Acetoacetyl-[Acyl-Carrier Protein] Synthase | Acetyl-ACP + Malonyl-acyl-carrierprotein- ⇌ Acetoacetyl-ACP + CO2 + ACP | cytosol | 2.3.1.179, 2.3.1.180, 2.3.1.41 | stra:ATM98_08815 | -
(3R)-3-Hydroxybutanoyl-[acyl-carrier protein]:NADP+ oxidoreductase | NADP + (R)-3-Hydroxybutanoyl-[acyl-carrier protein] ⇌ NADPH + Acetoacetyl-ACP | cytosol | 1.1.1.100, 2.3.1.85, 2.3.1.86 | stra:ATM98_00630 or stra:ATM98_08810 | -
3-oxo-dodecanoyl-[acyl-carrier protein] synthase | Decanoyl-ACP + Malonyl-acyl-carrierprotein- ⇌ 3-oxododecanoyl-acp + CO2 + ACP | cytosol | 2.3.1.179, 2.3.1.180, 2.3.1.41 | stra:ATM98_08815 | -
3-Oxo-Dodecanoyl-[Acyl-Carrier Protein] Reductase | NADP + D-3-Hydroxydodecanoyl-[acp] ⇌ NADPH + 3-oxododecanoyl-acp | cytosol | 1.1.1.100, 2.3.1.85, 2.3.1.86 | stra:ATM98_00630 or stra:ATM98_08810 | -
3-Oxoacyl-[Acyl-Carrier-Protein] Synthase Homolog | H+ + hexadecanoyl-acp + Malonyl-acyl-carrierprotein- ⇌ 3-Oxostearoyl-[acp] + CO2 + ACP | cytosol | 2.3.1.-, 2.3.1.179, 2.3.1.41 | stra:ATM98_08815 | -
Fatty-Acyl-Acp Hydrolase (N-C10:0) | H2O + Decanoyl-ACP ⇌ Decanoate + H+ + ACP | cytosol | 3.1.2.-, 3.1.2.14 | stra:ATM98_01870 | -
3.1.2.21-RXN | H2O + Dodecanoyl-ACP ⇌ ddca + H+ + ACP | cytosol | 3.1.2.14, 3.1.2.21 | stra:ATM98_01870 | -
FabD | H+ + Malonyl-CoA + ACP ⇌ CoA + Malonyl-acyl-carrierprotein- | cytosol | 2.3.1.39, 2.3.1.85, 2.3.1.86 | stra:ATM98_08805 | -
ACCOACr | ATP + Acetyl-CoA + H2CO3 → Malonyl-CoA + ADP + Phosphate + H+ | cytosol | 6.4.1.2 | stra:ATM98_08830 or stra:ATM98_08840 or stra:ATM98_08835 or stra:ATM98_08820 | -

Genes: stra:ATM98_08800, sig:N596_09355, stra:ATM98_08815, stra:ATM98_01870, stra:ATM98_08830, stra:ATM98_08840, stra:ATM98_08835, stra:ATM98_08820, stra:ATM98_00630, stra:ATM98_08810, stra:ATM98_08805, stra:ATM98_08780